bin_10_operams (gzampieri/coco_paper): Glycolysis / Gluconeogenesis
Organism: an organism or community that the file does not name
21 reactions and 27 genes.
The model file names no subsystems; reactions are grouped by the subsystem or pathway that their identifiers have in BiGG, VMH, KEGG or MetaCyc, so a group may be only a fragment of its pathway.

1. Enolase (ENO), EC 4.2.1.11
   D-Glycerate 2-phosphate <-> H2O + Phosphoenolpyruvate  (cytosol)
   Genes: bin_10_operams__2_120

2. Pyruvate kinase (PYK), EC 2.7.1.40
   ADP + H+ + Phosphoenolpyruvate -> ATP + Pyruvate  (cytosol)
   Genes: bin_10_operams__5_11

3. Pyruvate dehydrogenase (PDH), EC 2.3.1.12
   CoA + NAD+ + Pyruvate -> Acetyl-CoA + CO2 + NADH  (cytosol)
   Genes: bin_10_operams__4_104

4. Phosphoenolpyruvate synthase (PPS), EC 2.7.9.2
   ATP + H2O + Pyruvate -> AMP + 2 H+ + Phosphoenolpyruvate + Phosphate  (cytosol)
   Genes: bin_10_operams__17_22 or bin_10_operams__1_322

5. Glycine-cleavage complex (GCCc), EC 1.8.1.4
   NAD+ + Dihydrolipolprotein -> H+ + NADH + Lipoylprotein  (cytosol)
   Genes: bin_10_operams__4_104 or (bin_10_operams__4_247 and bin_10_operams__4_248)

6. Phosphoglycerate mutase (PGM), EC 5.4.2.12
   D-Glycerate 2-phosphate <-> 3-Phospho-D-glycerate  (cytosol)
   Genes: bin_10_operams__21_13 or bin_10_operams__2_189

7. Phosphoglycerate kinase (PGK), EC 2.7.2.3
   3-Phospho-D-glycerate + ATP <-> 3-Phospho-D-glyceroyl phosphate + ADP  (cytosol)
   Genes: bin_10_operams__2_117

8. Glyceraldehyde-3-phosphate dehydrogenase (GAPD), EC 1.2.1.59
   Glyceraldehyde 3-phosphate + NAD+ + Phosphate <-> 3-Phospho-D-glyceroyl phosphate + H+ + NADH  (cytosol)
   Genes: bin_10_operams__2_116 or bin_10_operams__5_25

9. Glyceraldehyde-3-phosphate dehydrogenase (NAD(P)+) (phosphorylating) (GAPDi_nadp), EC 1.2.1.59
   3-Phospho-D-glyceroyl phosphate + H+ + NADPH -> Glyceraldehyde 3-phosphate + NADP+ + Phosphate  (cytosol)
   Genes: bin_10_operams__5_25

10. Fructose-bisphosphate aldolase (FBA), EC 4.1.2.13
   D-Fructose 1,6-bisphosphate <-> Dihydroxyacetone phosphate + Glyceraldehyde 3-phosphate  (cytosol)
   Genes: bin_10_operams__7_82

11. Triose-phosphate isomerase (TPI), EC 5.3.1.1
   Dihydroxyacetone phosphate <-> Glyceraldehyde 3-phosphate  (cytosol)
   Genes: bin_10_operams__2_117 or bin_10_operams__2_118

12. Fructose-bisphosphatase (FBP), EC 3.1.3.11
   D-Fructose 1,6-bisphosphate + H2O -> D-Fructose 6-phosphate + Phosphate  (cytosol)
   Genes: bin_10_operams__7_85

13. Phosphofructokinase (PFK), EC 2.7.1.11
   ATP + D-Fructose 6-phosphate -> ADP + D-Fructose 1,6-bisphosphate + H+  (cytosol)
   Genes: bin_10_operams__11_30

14. Glucose-6-phosphate isomerase (PGI), EC 5.3.1.9
   D-Glucose 6-phosphate <-> D-Fructose 6-phosphate  (cytosol)
   Genes: bin_10_operams__11_31 or bin_10_operams__2_16

15. Glucose-6-phosphate phosphatase (G6PP), EC 3.1.3.9
   D-Glucose 6-phosphate + H2O -> D-Glucose + Phosphate  (cytosol)
   Genes: bin_10_operams__24_2

16. Hexokinase (D-glucose:ATP) (HEX1), EC 2.7.1.2
   ATP + D-Glucose -> ADP + D-Glucose 6-phosphate + H+  (cytosol)
   Genes: bin_10_operams__11_29

17. 1,4-alpha-glucan branching enzyme (glycogen -> bglycogen) (GLBRAN2), EC 2.4.1.18
   Glycogen -> Branching glycogen  (cytosol)
   Genes: bin_10_operams__3_197

18. Glycogen phosphorylase (GLCP2), EC 2.4.1.1
   Branching glycogen + Phosphate -> D-Glucose 1-phosphate  (cytosol)

19. Glucose-1-phosphate adenylyltransferase (GLGC), EC 2.7.7.27
   ATP + D-Glucose 1-phosphate + H+ -> ADPglucose + Diphosphate  (cytosol)
   Genes: bin_10_operams__2_15 or bin_10_operams__3_198 or bin_10_operams__3_199

20. Glycogen synthase (ADPGlc) (GLCS1), EC 2.4.1.21
   ADPglucose -> ADP + Glycogen + H+  (cytosol)
   Genes: bin_10_operams__1_156 or bin_10_operams__3_200

21. Glycogen phosphorylase (GLCP)
   Glycogen + Phosphate -> D-Glucose 1-phosphate  (cytosol)
   Genes: bin_10_operams__3_197 or bin_10_operams__3_201

Genes: bin_10_operams__2_120, bin_10_operams__7_82, bin_10_operams__7_85, bin_10_operams__24_2, bin_10_operams__2_116, bin_10_operams__5_25, bin_10_operams__4_104, bin_10_operams__4_247, bin_10_operams__4_248, bin_10_operams__3_197, bin_10_operams__3_201, bin_10_operams__1_156, bin_10_operams__3_200, bin_10_operams__2_15, bin_10_operams__3_198, bin_10_operams__3_199, bin_10_operams__11_29, bin_10_operams__11_30, bin_10_operams__11_31, bin_10_operams__2_16, bin_10_operams__2_117, bin_10_operams__21_13, bin_10_operams__2_189, bin_10_operams__17_22, bin_10_operams__1_322, bin_10_operams__5_11, bin_10_operams__2_118